Glycerophospholipid metabolism in Methanobrevibacter smithii 1 (metagenomic species pangenome msp_0585)
Subsystem of Gut microbiome atlas model msp_0585, a genome-scale metabolic model of Methanobrevibacter smithii 1 (metagenomic species pangenome msp_0585). It holds 15 reactions.
The model file names no subsystems; reactions are grouped by the subsystem or pathway that their identifiers have in BiGG, VMH, KEGG or MetaCyc, so a group may be only a fragment of its pathway.

- H2O + Lecithin → Phosphocholine + 1,2-Diacyl-sn-glycerol in the cytosol. Phosphatidylcholine cholinephosphohydrolase (EC 3.1.4.3), no gene assigned.
- CTP + Phosphocholine ⇌ PPi + CDPcholine in the cytosol. CTP:choline-phosphate cytidylyltransferase (EC 2.7.7.15), no gene assigned.
- H2O + Phosphatidylglycerol → Glycerol-3-phosphate + 1,2-Diacyl-sn-glycerol in the cytosol. Phosphatidylglycerol cholinephosphohydrolase (EC 3.1.4.3), no gene assigned.
- FAD + Glycerol-3-phosphate ⇌ Glycerone-phosphate + FADH2 in the cytosol. sn-Glycerol-3-phosphate:(acceptor) 2-oxidoreductase (EC 1.1.99.5), no gene assigned.
- NADH + H+ + Glycerone-phosphate → NAD + Glycerol-3-phosphate in the cytosol. sn-Glycerol-3-phosphate:NAD+ 2-oxidoreductase (EC 1.1.1.8, 1.1.1.94, 1.1.1.261), no gene assigned.
- CTP + Glycerol-3-phosphate ⇌ PPi + CDPglycerol in the cytosol. CTP:sn-glycerol-3-phosphate cytidylyltransferase (EC 2.7.7.39), no gene assigned.
- Glycerol-3-phosphate + CDP-diacylglycerol → CMP + Phosphatidylglycerophosphate in the cytosol. CDPdiacylglycerol:sn-glycerol-3-phosphate 3-phosphatidyltransferase (EC 2.7.8.5), no gene assigned.
- Glycerol-3-phosphate + Geranylgeranyl diphosphate ⇌ PPi + sn-3-O-(Geranylgeranyl)glycerol 1-phosphate in the cytosol. Geranylgeranyl diphosphate:sn-glyceryl phosphate (EC 2.5.1.41), no gene assigned.
- Geranylgeranyl diphosphate + sn-3-O-(Geranylgeranyl)glycerol 1-phosphate ⇌ PPi + 2,3-Bis-O-(geranylgeranyl)glycerol 1-phosphate in the cytosol. Geranylgeranyl diphosphate:sn-3-O-(geranylgeranyl)glycerol (EC 2.5.1.42), no gene assigned.
- CTP + 2,3-Bis-O-(geranylgeranyl)glycerol 1-phosphate ⇌ PPi + CDP-2,3-bis-O-(geranylgeranyl)-sn-glycerol in the cytosol. CTP:2,3-bis-O-(geranylgeranyl)-sn-glycerol-1-phosphatecytidylyltransferase (EC 2.7.7.67), no gene assigned.
- NADPH + H+ + Glycerone-phosphate → NADP + Glycerol-3-phosphate in the cytosol. sn-Glycerol-3-phosphate:NADP+ 2-oxidoreductase (EC 1.1.1.261, 1.1.1.94), no gene assigned.
- H2O + H+ + Phosphatidylethanolamine → Phosphoethanolamine + 1,2-Diacyl-sn-glycerol in the cytosol. Phosphatidylethanolamine cholinephosphohydrolase (EC 3.1.4.3), no gene assigned.
- S-Adenosyl-homocysteine + H+ + Lecithin → S-Adenosyl-L-methionine + Phosphatidyl-N-dimethylethanolamine in the cytosol. S-Adenosyl-L-methionine:phosphatidyl-N-methylethanolamine (EC 2.1.1.71), no gene assigned.
- S-Adenosyl-L-methionine + Phosphatidylethanolamine → S-Adenosyl-homocysteine + H+ + Phosphatidyl-N-methylethanolamine in the cytosol. S-Adenosyl-L-methionine:phosphatidylethanolamine N-methyltransferase (EC 2.1.1.17), no gene assigned.
- S-Adenosyl-L-methionine + Phosphatidyl-N-methylethanolamine ⇌ S-Adenosyl-homocysteine + Phosphatidyl-N-dimethylethanolamine in the cytosol. S-Adenosyl-L-methionine:phosphatidyl-N-methylethanolamine (EC 2.1.1.71), no gene assigned.